plasmalogen biosynthesis I (aerobic) in Limosilactobacillus reuteri
Subsystem of I49 (AGStecher/OMM12-Resource), a genome-scale metabolic model of Limosilactobacillus reuteri. It holds 17 reactions.

reaction | equation | compartment | EC | gene rule | PMID
Acyl-CoA:2-acyl-sn-glycerol-3-phosphate O-acyltransferase | Acyl-CoA + 2-Acyl-sn-glycerol 3-phosphate → H+ + CoA + 1,2-diacyl-sn-glycerol 3-phosphate | cytosol | 2.3.1.51 | - | -
1-tetradecanoyl-sn-glycerol 3-phosphate O-acyltransferase (n-C12:0) | H+ + Dodecanoyl-ACP + 1-dodecanoyl-sn-glycerol 3-phosphate → ACP + 1,2-didodecanoyl-sn-glycerol 3-phosphate | cytosol | 2.3.1.51 | - | -
1-tetradecanoyl-sn-glycerol 3-phosphate O-acyltransferase (n-C14:0) | H+ + Myristoyl-ACP + 1-tetradecanoyl-sn-glycerol 3-phosphate ⇌ ACP + 1,2-ditetradecanoyl-sn-glycerol 3-phosphate | cytosol | 2.3.1.51 | - | -
1-tetradec-7-enoyl-sn-glycerol 3-phosphate O-acyltransferase (n-C14:1) | Tetradecenoyl-ACP + 1-tetradec-7-enoyl-sn-glycerol 3-phosphate → ACP + 1,2-ditetradec-7-enoyl-sn-glycerol 3-phosphate | cytosol | 2.3.1.51 | - | -
1-hexadecanoyl-sn-glycerol 3-phosphate O-acyltransferase (n-C16:0) | Palmitoyl-ACP + 1-hexadecanoyl-sn-glycerol 3-phosphate → ACP + 1,2-dihexadecanoyl-sn-glycerol 3-phosphate | cytosol | 2.3.1.51 | - | -
1-hexadec-7-enoyl-sn-glycerol 3-phosphate O-acyltransferase (n-C16:1) | Hexadecenoyl-ACP + 1-hexadec-9-enoyl-sn-glycerol 3-phosphate → ACP + 1,2-dihexadec-9-enoyl-sn-glycerol 3-phosphate | cytosol | 2.3.1.51 | - | -
1-octadecanoyl-sn-glycerol 3-phosphate O-acyltransferase (n-C18:0) | H+ + Octadecanoyl-ACP + 1-octadecanoyl-sn-glycerol 3-phosphate → ACP + 1,2-dioctadecanoyl-sn-glycerol 3-phosphate | cytosol | 2.3.1.51 | - | -
1-octadec-7-enoyl-sn-glycerol 3-phosphate O-acyltransferase (n-C18:1) | Octadecenoyl-ACP + 1-octadec-11-enoyl-sn-glycerol 3-phosphate → ACP + 1,2-dioctadec-11-enoyl-sn-glycerol 3-phosphate | cytosol | 2.3.1.51 | - | -
palmitoyl-1-acylglycerol-3-phosphate O-acyltransferase | Palmitoyl-CoA + 1-hexadecanoyl-sn-glycerol 3-phosphate → CoA + 1,2-dihexadecanoyl-sn-glycerol 3-phosphate | cytosol | 2.3.1.51 | - | -
myristoyl-1-acylglycerol-3-phosphate O-acyltransferase | H+ + Myristoyl-CoA + 1-tetradecanoyl-sn-glycerol 3-phosphate → CoA + 1,2-ditetradecanoyl-sn-glycerol 3-phosphate | cytosol | 2.3.1.51 | - | -
stearoyl-1-acylglycerol-3-phosphate O-acyltransferase | H+ + 1-octadecanoyl-sn-glycerol 3-phosphate + strcoa → CoA + 1,2-dioctadecanoyl-sn-glycerol 3-phosphate | cytosol | 2.3.1.51 | - | -
isoheptadecanoyl-1-acylglycerol-3-phosphate O-acyltransferase | fa11coa + 1-isoheptadecanoyl-sn-glycerol 3-phosphate → H+ + CoA + 1,2-diisoheptadecanoyl-sn-glycerol 3-phosphate | cytosol | 2.3.1.51 | - | -
anteisoheptadecanoyl-1-acylglycerol-3-phosphate O-acyltransferase | fa12coa + 1-anteisoheptadecanoyl-sn-glycerol 3-phosphate → H+ + CoA + 1,2-dianteisoheptadecanoyl-sn-glycerol 3-phosphate | cytosol | 2.3.1.51 | - | -
isotetradecanoyl-1-acylglycerol-3-phosphate O-acyltransferase | fa1coa + 1-isotetradecanoyl-sn-glycerol 3-phosphate → H+ + CoA + 1,2-diisotetradecanoyl-sn-glycerol 3-phosphate | cytosol | 2.3.1.51 | - | -
isopentadecanoyl-1-acylglycerol-3-phosphate O-acyltransferase | fa3coa + 1-isopentadecanoyl-sn-glycerol 3-phosphate → H+ + CoA + 1,2-diisopentadecanoyl-sn-glycerol 3-phosphate | cytosol | 2.3.1.51 | - | -
anteisopentadecanoyl-1-acylglycerol-3-phosphate O-acyltransferase | fa4coa + 1-anteisopentadecanoyl-sn-glycerol 3-phosphate → H+ + CoA + 1,2-dianteisopentadecanoyl-sn-glycerol 3-phosphate | cytosol | 2.3.1.51 | - | -
isohexadecanoyl-1-acylglycerol-3-phosphate O-acyltransferase | fa6coa + 1-isohexadecanoyl-sn-glycerol 3-phosphate → H+ + CoA + 1,2-diisohexadecanoyl-sn-glycerol 3-phosphate | cytosol | 2.3.1.51 | - | -